Path2Models BMID000000141548: Terpenoid backbone biosynthesis
Organism: Mycobacterium smegmatis (strain ATCC 700084 / mc(2)155)
18 reactions and 23 genes.
The model assigns no subsystems; reactions are grouped by the KEGG pathway of their KEGG reaction, so a group may be only a fragment of its pathway. Arrows are two-way because the pipeline did not curate directions.

- CoA + acetoacetyl-CoA(4-) <=> 2 acetyl-CoA(4-) in the intracellular. Acetyl-CoA:acetyl-CoA C-acetyltransferase (EC 2.3.1.16, 2.3.1.9), encoded by MSMEG_0373 or MSMEG_2224 or MSMEG_3608 or MSMEG_4920 or MSMEG_5273 or MSMEG_5608 or MSMEG_5721 or MSMEG_5923 or MSMEG_5996 or MSMEG_6008.
- H(+) + pyruvate + D-glyceraldehyde 3-phosphate <=> CO(2) + 1-deoxy-D-xylulose 5-phosphate(2-) in the intracellular. 1-Deoxy-D-xylulose-5-phosphate pyruvate-lyase (carboxylating) (EC 2.2.1.7), encoded by MSMEG_2776.
- H(+) + NADPH + 1-deoxy-D-xylulose 5-phosphate(2-) <=> 2-C-methyl-D-erythritol 4-phosphate(2-) + NADP(+) in the intracellular. 1-Deoxy-D-xylulose-5-phosphate isomeroreductase (EC 1.1.1.267), encoded by MSMEG_2578.
- H(+) + diphosphate(3-) + 4-CDP-2-C-methyl-D-erythritol(2-) <=> H(+) + 2-C-methyl-D-erythritol 4-phosphate(2-) + CTP(3-) in the intracellular. CTP: 2-C-Methyl-D-erythritol 4-phosphate cytidylyltransferase (EC 2.7.7.60), encoded by MSMEG_6076.
- Dimethylallyl diphosphate + H2O + NADP(+) <=> H(+) + NADPH + 1-hydroxy-2-methyl-2-(E)-butenyl 4-diphosphate in the intracellular. dimethyallyl diphosphate:NADP+ oxidoreductase (EC 1.17.1.2), encoded by MSMEG_5224.
- H(+) + 2-C-methyl-D-erythritol 2,4-cyclic diphosphate(2-) + 2 reduced ferredoxin <=> 2 oxidized ferredoxin + H2O + 1-hydroxy-2-methyl-2-(E)-butenyl 4-diphosphate in the intracellular. (E)-4-hydroxy-3-methylbut-2-en-1-yl-diphosphate:oxidized ferredoxin oxidoreductase (hydrating) (EC 1.17.7.1), encoded by MSMEG_2580.
- Dimethylallyl diphosphate + H2O + NAD(+) <=> H(+) + NADH(2-) + 1-hydroxy-2-methyl-2-(E)-butenyl 4-diphosphate in the intracellular. R08210 (EC 1.17.1.2), encoded by MSMEG_5224.
- H2O + NADP(+) + Isopentenyl diphosphate <=> H(+) + NADPH + 1-hydroxy-2-methyl-2-(E)-butenyl 4-diphosphate in the intracellular. isopentenyl-diphosphate:NAD(P)+ oxidoreductase (EC 1.17.1.2), encoded by MSMEG_5224.
- H2O + NAD(+) + Isopentenyl diphosphate <=> H(+) + NADH(2-) + 1-hydroxy-2-methyl-2-(E)-butenyl 4-diphosphate in the intracellular. isopentenyl-diphosphate:NAD+ oxidoreductase (EC 1.17.1.2), encoded by MSMEG_5224.
- H(+) + 4-CDP-2-C-methyl-D-erythritol 2-phosphate + ADP <=> 4-CDP-2-C-methyl-D-erythritol(2-) + ATP in the intracellular. ATP:4-(Cytidine 5'-diphospho)-2-C-methyl-D-erythritol 2-phosphotransferase (EC 2.7.1.148), encoded by MSMEG_5436.
- 4-CDP-2-C-methyl-D-erythritol 2-phosphate <=> 2-C-methyl-D-erythritol 2,4-cyclic diphosphate(2-) + CMP in the intracellular. 2-Phospho-4-(cytidine 5'-diphospho)-2-C-methyl-D-erythritol CMP-lyase (cyclizing) (EC 4.6.1.12), encoded by MSMEG_6075.
- Dimethylallyl diphosphate <=> Isopentenyl diphosphate in the intracellular. Isopentenyl-diphosphate delta3-delta2-isomerase (EC 5.3.3.2), encoded by MSMEG_1057 or MSMEG_2337.
- Dimethylallyl diphosphate + Isopentenyl diphosphate <=> Geranyl diphosphate + diphosphate(3-) in the intracellular. GPPSYN-RXN (EC 2.5.1.1, 2.5.1.10, 2.5.1.29), encoded by MSMEG_4240.
- 3 H(+) + Geranyl diphosphate + Isopentenyl diphosphate <=> diphosphate(3-) + (2Z,6E)-Farnesyl diphosphate in the intracellular. Z-farnesyl diphosphate synthase (EC 2.5.1.68), encoded by MSMEG_5256.
- 7 Isopentenyl diphosphate + (2Z,6E)-Farnesyl diphosphate <=> 7 diphosphate(3-) + ω, mono-trans,octa-cis-decaprenyl diphosphate in the intracellular. (2Z,6E)-farnesyl-diphosphate:isopentenyl-diphosphate farnesylcistransferase (adding 7 isopentenyl units) (EC 2.5.1.86), encoded by MSMEG_4490.
- Geranyl diphosphate + Isopentenyl diphosphate <=> diphosphate(3-) + Farnesyl diphosphate in the intracellular. Geranyl-diphosphate:isopentenyl-diphosphate geranyltrans-transferase (EC 2.5.1.1, 2.5.1.10, 2.5.1.29), encoded by MSMEG_4240.
- Farnesyl diphosphate + Isopentenyl diphosphate <=> diphosphate(3-) + Geranylgeranyl diphosphate in the intracellular. trans,trans-Farnesyl-diphosphate:isopentenyl-diphosphate farnesyltranstransferase (EC 2.5.1.29), encoded by MSMEG_4240.
- Farnesyl diphosphate + 4 Isopentenyl diphosphate <=> 4 diphosphate(3-) + all-trans-Heptaprenyl diphosphate in the intracellular. (2E,6E)-farnesyl-diphosphate:isopentenyl-diphosphate farnesyltranstransferase (adding 4 isopentenyl units) (EC 2.5.1.30), encoded by MSMEG_1133.

Genes: MSMEG_0373, MSMEG_2224, MSMEG_3608, MSMEG_4920, MSMEG_5273, MSMEG_5608, MSMEG_5721, MSMEG_5923, MSMEG_5996, MSMEG_6008, MSMEG_2776, MSMEG_2578, MSMEG_6076, MSMEG_5436, MSMEG_6075, MSMEG_2580, MSMEG_5224, MSMEG_1057, MSMEG_2337, MSMEG_4240, MSMEG_5256, MSMEG_1133, MSMEG_4490